One subsystem of 1095772.3 (emmamglass/ProbioticsAndWomensHealth), a genome-scale metabolic model of Timonella senegalensis JC301: 7 reactions and 8 genes.
The model file names no subsystems; reactions are grouped by the subsystem or pathway that their identifiers have in BiGG, VMH, KEGG or MetaCyc, so a group may be only a fragment of its pathway.
Gene identifiers with a prefix, such as nal:B005_4874, appear to be sequence matches in KEGG and can belong to other species.

reaction | equation | compartment | EC | gene rule | PMID
5-Hydroxyindoleacetaldehyde:NAD+ oxidoreductase | 5-Hydroxyindoleacetaldehyde + H2O + NAD <-> 5-Hydroxyindoleacetate + NADH + 2 H+ | cytosol | 1.2.1.3 | nal:B005_4874 | -
Indole-3-acetaldehyde:NAD+ oxidoreductase | Indoleacetaldehyde + H2O + NAD <-> Indoleacetate + NADH + 2 H+ | cytosol | 1.2.1.3 | nal:B005_4874 | -
2-Oxoadipate Dehydrogenase Complex | NAD + CoA + 2-Oxoadipate <-> Glutaryl-CoA + NADH + CO2 | cytosol | 1.2.4.2, 1.8.1.4, 2.3.1.61 | jde:Jden_1806 | -
Acetyl-CoA:aralkylamine N-acetyltransferase | Serotonin + Acetyl-CoA -> N-Acetylserotonin + CoA + H+ | cytosol | 2.3.1.87 | mfo:Metfor_2628 | -
Hydorogen-peroxide:hydrogen-peroxide oxidoreductase | 2 3-Hydroxyanthranilate + 4 O2 -> 2 O2- + Cinnavalininate + 2 H2O2 + 2 H+ | cytosol | 1.11.1.21, 1.11.1.6 | jde:Jden_1101 or rsa:RSal33209_0845 | -
Indole Acetamide Hydrolase | Indole-3-acetamide + H2O -> NH3 + Indoleacetate | cytosol | 3.5.1.4 | lagg:B0E33_10030 or vei:Veis_0353 | -
2-Aminomuconate Aminohydrolase | o-Aminomuconate + H2O -> 4-Oxalocrotonate + NH3 | cytosol | 3.5.99.5 | sufl:FIL70_14010 | -

Subsystem: Tryptophan metabolism